Nitrogen metabolism in Yarrowia lipolytica CLIB122
Subsystem of blankName (JBiaggi/GECKO), a genome-scale metabolic model of Yarrowia lipolytica CLIB122. It holds 5 reactions.

- H2O + CO2 -> bicarbonate + H+_p+1 in the mitochondrion. bicarbonate formation, no gene assigned.
- bicarbonate [mitochondrion] + H+_p+1 [mitochondrion] + 0.844042 prot_standard [cytoplasm] -> H2O [mitochondrion] + CO2 [mitochondrion]. bicarbonate formation (reversible), no gene assigned.
- H2O + CO2 -> H+_p+1 + bicarbonate in the cytoplasm. bicarbonate formation, no gene assigned.
- H+_p+1 + bicarbonate + 0.844042 prot_standard -> H2O + CO2 in the cytoplasm. bicarbonate formation (reversible), no gene assigned.
- CO2 + H2O -> bicarbonate + H+_p+1 in the extracellular. bicarbonate formation, no gene assigned. Closed in the default model.